One subsystem of SRR9220221.asm1 (Gibbons-Lab/2021_microbiome_course_data), a genome-scale metabolic model of an organism or community that the file does not name: 4 reactions and 2 genes.
The model file names no subsystems; reactions are grouped by the subsystem or pathway that their identifiers have in BiGG, VMH, KEGG or MetaCyc, so a group may be only a fragment of its pathway.

1. AACT
   Acetyl-CoA + 2-Oxoglutarate + H2O + 2 H+ <=> CoA + 2 Hydroxybutane 1 2 4 tricarboxylate C7H7O7  (cytosol)
   Genes: k141_273_36

2. HCITI
   2 Hydroxybutane 1 2 4 tricarboxylate C7H7O7 <=> Homoisocitrate C7H7O7  (cytosol)

3. HICITD
   Homoisocitrate C7H7O7 + NAD+ <=> 2 Oxoadipate + CO2 + 3 H+ + NADH  (cytosol)
   Genes: k141_273_36

4. Dihydrodipicolinate reductase (NADH) reversible, EC 1.3.1.26
   2,3-Dihydrodipicolinate + H+ + NADH => NAD+ + 2,3,4,5-Tetrahydrodipicolinate  (cytosol)
   Genes: k141_273_80

Subsystem: Lysine biosynthesis